One subsystem of Path2Models BMID000000140613, a genome-scale metabolic model of Haemophilus parasuis serovar 5 (strain SH0165): 32 reactions and 32 genes.
The model assigns no subsystems; reactions are grouped by the KEGG pathway of their KEGG reaction, so a group may be only a fragment of its pathway. Arrows are two-way because the pipeline did not curate directions.

- ATP + L-aspartate(1-) <-> 4-phosphonato-L-aspartic acid(2-) + ADP in the intracellular. ATP:L-aspartate 4-phosphotransferase (EC 2.7.2.4), encoded by HAPS_1271 or MetaCyc_GH24_1271_MONOMER.
- H(+) + 4-phosphonato-L-aspartic acid(2-) + NADPH <-> L-aspartate 4-semialdehyde + NADP(+) + phosphate in the intracellular. L-Aspartate-4-semialdehyde:NADP+ oxidoreductase (phosphorylating) (EC 1.2.1.11), encoded by HAPS_0961 or MetaCyc_GH24_142_MONOMER or MetaCyc_GH24_961_MONOMER.
- H(+) + NADH(2-) + L-aspartate 4-semialdehyde <-> L-homoserine zwitterion + NAD(+) in the intracellular. L-Homoserine:NAD+ oxidoreductase (EC 1.1.1.3), encoded by HAPS_1271.
- H(+) + L-aspartate 4-semialdehyde + NADPH <-> L-homoserine zwitterion + NADP(+) in the intracellular. L-homoserine:NADP+ oxidoreductase (EC 1.1.1.3), encoded by HAPS_1271 or MetaCyc_GH24_1271_MONOMER.
- CoA + O-acetyl-L-homoserine zwitterion <-> acetyl-CoA(4-) + L-homoserine zwitterion in the intracellular. Acetyl-CoA:L-homoserine O-acetyltransferase (EC 2.3.1.31), encoded by HAPS_0134 or MetaCyc_GH24_134_MONOMER.
- CoA + O-acetyl-L-serine zwitterion <-> acetyl-CoA(4-) + L-serine in the intracellular. acetyl-CoA:L-serine O-acetyltransferase (EC 2.3.1.30), encoded by HAPS_1512 or MetaCyc_GH24_1512_MONOMER.
- H2O + L-cystathionine dizwitterion <-> homocysteine zwitterion + L-serine in the intracellular. L-serine hydro-lyase (adding homocysteine; L-cystathionine-forming) (EC 4.2.1.22), encoded by MetaCyc_GH24_1349_MONOMER.
- H2O + L-cystathionine dizwitterion <-> homocysteine zwitterion + NH4(+) + pyruvate in the intracellular. L-cystathionine L-homocysteine-lyase (deaminating; pyruvate-forming) (EC 4.4.1.8), encoded by HAPS_0035 or MetaCyc_GH24_35_MONOMER.
- homocysteine zwitterion + 5-methyltetrahydropteroyltri-L-glutamate(4-) <-> tetrahydropteroyltri-L-glutamate(4-) + L-methionine zwitterion in the intracellular. 5-Methyltetrahydropteroyltri-L-glutamate:L-homocysteine S-methyltransferase (EC 2.1.1.14), encoded by HAPS_1354 or MetaCyc_GH24_1354_MONOMER.
- H2O + ATP + L-methionine zwitterion <-> diphosphate(3-) + S-adenosyl-L-methionine + phosphate in the intracellular. ATP:L-methionine S-adenosyltransferase (EC 2.5.1.6), encoded by HAPS_0500 or MetaCyc_GH24_500_MONOMER.
- H(+) + a DNA 5-methylcytosine + S-adenosyl-L-homocysteine <-> DNA-Cytosines + S-adenosyl-L-methionine in the intracellular. S-Adenosyl-L-methionine:DNA (cytosine-5-)-methyltransferase (EC 2.1.1.37), encoded by HAPS_0261 or HAPS_0791 or HAPS_1918 or HAPS_1919 or HAPS_2119 or MetaCyc_GH24_261_MONOMER or MetaCyc_GH24_791_MONOMER or MetaCyc_GH24_2119_MONOMER.
- H(+) + S-adenosyl-L-homocysteine + L-methionine zwitterion <-> homocysteine zwitterion + S-adenosyl-L-methionine in the intracellular. S-Adenosyl-L-methionine:L-homocysteine S-methyltransferase (EC 2.1.1.-, 2.1.1.10), encoded by HAPS_1354 or MetaCyc_GH24_1354_MONOMER.
- homocysteine zwitterion + (S)-4,5-dihydroxypentane-2,3-dione <-> S-(5-deoxy-D-ribos-5-yl)-L-homocysteine zwitterion in the intracellular. S-(5-deoxy-D-ribos-5-yl)-L-homocysteine homocysteine-lyase [(4S)-4,5-dihydroxypentan-2,3-dione-forming] (EC 4.4.1.21), encoded by HAPS_0063 or MetaCyc_GH24_63_MONOMER.
- adenine + S-(5-deoxy-D-ribos-5-yl)-L-homocysteine zwitterion <-> S-adenosyl-L-homocysteine + H2O in the intracellular. S-Adenosyl-L-homocysteine homocysteinylribohydrolase (EC 3.2.2.9), encoded by HAPS_1552 or MetaCyc_GH24_1552_MONOMER.
- O-succinyl-L-homoserinate(1-) + hydrogen sulfide <-> homocysteine zwitterion + succinate(2-) in the intracellular. O4-succinyl-L-homoserine:hydrogen sulfide S-(3-amino-3-carboxypropyl)transferase (EC 2.5.1.-, 2.5.1.48, 4.2.99.9), encoded by HAPS_2273.
- H(+) + thioredoxin + trioxidosulfanidosulfate(1-) + O-acetyl-L-homoserine zwitterion <-> homocysteine zwitterion + thioredoxin disulfide + acetate + HSO(3)(-) in the intracellular. O-acetyl-L-homoserine acetate-lyase (L-homocysteine forming) (EC 2.5.1.49), encoded by HAPS_2273.
- acetate + L-cysteine zwitterion <-> O-acetyl-L-serine zwitterion + hydrogen sulfide in the intracellular. O3-acetyl-L-serine:hydrogen-sulfide 2-amino-2-carboxyethyltransferase (EC 2.5.1.47, 2.5.1.49, 2.5.1.65, 4.2.99.8), encoded by HAPS_1349 or MetaCyc_GH24_1349_MONOMER.
- H(+) + S-sulfo-L-cysteine + acetate <-> trioxidosulfanidosulfate(1-) + O-acetyl-L-serine zwitterion in the intracellular. O3-Acetyl-L-serine acetate-lyase (adding hydrogen sulfide) (EC 2.5.1.47, 2.5.1.48), encoded by MetaCyc_GH24_1349_MONOMER.
- H2O + L-cysteine zwitterion <-> H(+) + NH4(+) + pyruvate + hydrogen sulfide in the intracellular. L-Cysteine hydrogen-sulfide-lyase (deaminating; pyruvate-forming) (EC 4.1.99.1, 4.4.1.1, 4.4.1.8), encoded by HAPS_0035.
- O-acetyl-L-homoserine zwitterion + hydrogen sulfide <-> homocysteine zwitterion + acetate in the intracellular. O-acetyl-L-homoserine:hydrogen sulfide S-(3-amino-3-carboxypropyl)transferase (EC 2.5.1.49, 4.2.99.10, 4.2.99.8), encoded by HAPS_2273 or MetaCyc_GH24_2273_MONOMER.
- H(+) + acetate + L-cystathionine dizwitterion <-> L-cysteine zwitterion + O-acetyl-L-homoserine zwitterion in the intracellular. O-Acetyl-L-homoserine succinate-lyase (adding cysteine) (EC 2.5.1.48, 2.5.1.49, 4.2.99.9), encoded by HAPS_2273 or MetaCyc_GH24_2273_MONOMER.
- 2-oxoglutarate + L-cysteine zwitterion <-> 3-mercaptopyruvate + glutamate(1-) in the intracellular. L-cysteine:2-oxoglutarate aminotransferase (EC 2.6.1.1), encoded by HAPS_0403.
- 2-oxoglutarate + L-cysteine zwitterion <-> 3-mercaptopyruvate + L-glutamate in the intracellular. L-Cysteine:2-oxoglutarate aminotransferase (EC 2.6.1.1, 2.6.1.3), encoded by HAPS_0403.
- 2-oxoglutarate + L-cysteate(1-) <-> 3-sulfonatopyruvate(2-) + L-glutamate in the intracellular. L-cysteate:2-oxoglutarate aminotransferase (EC 2.6.1.1), encoded by HAPS_0403.
- 2-oxoglutarate + 3-sulfino-L-alanine <-> 3-sulfinyl-pyruvate + L-glutamate in the intracellular. 3-sulfino-L-alanine:2-oxoglutarate aminotransferase (EC 2.6.1.-, 2.6.1.1), encoded by HAPS_0403.
- H(+) + succinate(2-) + L-cystathionine dizwitterion <-> L-cysteine zwitterion + O-succinyl-L-homoserinate(1-) in the intracellular. O-Succinyl-L-homoserine succinate-lyase (adding cysteine) (EC 2.5.1.48, 4.2.99.9), encoded by HAPS_2273 or MetaCyc_GH24_2273_MONOMER.
- H2O + L-cystathionine dizwitterion <-> NH4(+) + 2-oxobutanoate + L-cysteine zwitterion in the intracellular. L-cystathionine cysteine-lyase (deaminating; 2-oxobutanoate-forming) (EC 4.4.1.1), encoded by MetaCyc_GH24_1349_MONOMER.
- H(+) + H2O + O-succinyl-L-homoserinate(1-) <-> 2 H(+) + NH4(+) + 2-oxobutanoate + succinate(2-) in the intracellular. O-Succinyl-L-homoserine succinate-lyase (deaminating; 2-oxobutanoate-forming) (EC 2.5.1.48, 4.2.99.9), encoded by HAPS_2273 or MetaCyc_GH24_2273_MONOMER.
- H2O + L-cystine zwitterion <-> NH4(+) + pyruvate + 3-disulfanyl-L-alanine zwitterion in the intracellular. L-Cystine L-Cysteine-lyase (deaminating) (EC 4.4.1.1, 4.4.1.8), encoded by HAPS_0035.
- L-methionine zwitterion + (6S)-5,6,7,8-tetrahydrofolate <-> homocysteine zwitterion + 5-methyltetrahydrofolate(2-) in the intracellular. 5-Methyltetrahydrofolate:L-homocysteine S-methyltransferase (EC 2.1.1.13, 2.1.1.14), encoded by HAPS_1354.
- homocysteine zwitterion + betaine <-> N,N-dimethylglycine zwitterion + L-methionine zwitterion in the intracellular. Trimethylaminoacetate:L-homosysteine S-methyltransferase (EC 2.1.1.5), encoded by HAPS_1354.
- adenine + 5-S-methyl-5-thio-alpha-D-ribofuranose <-> 5'-S-methyl-5'-thioadenosine + H2O in the intracellular. Methylthioadenosine methylthioribohydrolase (EC 3.2.2.16, 3.2.2.9), encoded by HAPS_1552 or MetaCyc_GH24_1552_MONOMER.

Genes: HAPS_1271, MetaCyc_GH24_1271_MONOMER, HAPS_0961, MetaCyc_GH24_142_MONOMER, MetaCyc_GH24_961_MONOMER, HAPS_1552, MetaCyc_GH24_1552_MONOMER, HAPS_0035, MetaCyc_GH24_35_MONOMER, HAPS_1354, MetaCyc_GH24_1354_MONOMER, HAPS_0500, MetaCyc_GH24_500_MONOMER, HAPS_0261, HAPS_0791, HAPS_1918, HAPS_1919, HAPS_2119, MetaCyc_GH24_261_MONOMER, MetaCyc_GH24_791_MONOMER, MetaCyc_GH24_2119_MONOMER, HAPS_0063, MetaCyc_GH24_63_MONOMER, HAPS_2273, HAPS_1349, MetaCyc_GH24_1349_MONOMER, HAPS_1512, MetaCyc_GH24_1512_MONOMER, HAPS_0403, HAPS_0134, MetaCyc_GH24_134_MONOMER, MetaCyc_GH24_2273_MONOMER

Subsystem: Cysteine and methionine metabolism